gmx (ericamanga/SoybeanSeedModel): Reactions with no subsystem (part 6 of 14)
Organism: an organism or community that the file does not name
2668 reactions and 6126 genes.

960. SULFATE-ADENYLYLTRANSFERASE-ADP-RXN
   H+ + ADP + sulfate → phosphate + adenosine 5'-phosphosulfate  (cytosol)
   Genes: GLYMA.11G032300 or GLYMA.15G242100

961. ADP reductase
   H2O + dADP + an oxidized thioredoxin ⇌ ADP + a reduced thioredoxin  (cytosol)

962. CDPREDUCT-RXN
   a reduced thioredoxin + CDP → H2O + an oxidized thioredoxin + dCDP  (cytosol)

963. DCDPKIN-RXN
   ATP + dCDP ⇌ ADP + dCTP  (cytosol)
   Genes: GLYMA.07G115900 or GLYMA.03G109500

964. DCTP-DEAM-RXN
   H+ + H2O + dCTP → ammonium + dUTP  (cytosol)

965. DUTP-PYROP-RXN
   H2O + dUTP → H+ + diphosphate + dUMP  (cytosol)
   Genes: GLYMA.18G048400 or GLYMA.14G207800

966. RXN-14199
   2 H2O + dUTP → 2 H+ + 2 phosphate + dUMP  (cytosol)

967. RXN-14219
   H2O + dUTP → H+ + phosphate + dUDP  (cytosol)

968. DUDPKIN-RXN
   ATP + dUDP → ADP + dUTP  (cytosol)
   Genes: GLYMA.07G115900 or GLYMA.03G109500

969. RXN-14220
   H2O + dUDP → H+ + phosphate + dUMP  (cytosol)

970. DCTP-PYROPHOSPHATASE-RXN
   H2O + dCTP → H+ + diphosphate + dCMP  (cytosol)
   Genes: GLYMA.U013500 or GLYMA.05G101400 or GLYMA.16G083500 or GLYMA.04G133300 or GLYMA.08G345000 or GLYMA.06G197800 or GLYMA.03G089400 or GLYMA.05G023900

971. DCMP-DEAMINASE-RXN
   H+ + H2O + dCMP → ammonium + dUMP  (cytosol)
   Genes: GLYMA.17G130300 or GLYMA.05G048400

972. RXN-7913
   ATP + dCMP ⇌ ADP + dCDP  (cytosol)
   Genes: GLYMA.03G102700 or GLYMA.07G121000

973. RXN-14187
   H2O + dCDP → H+ + phosphate + dCMP  (cytosol)

974. RXN-14198
   2 H2O + dCTP → 2 H+ + 2 phosphate + dCMP  (cytosol)

975. RXN-14216
   H2O + dCTP → H+ + phosphate + dCDP  (cytosol)

976. RXN-9944
   2 H+ + 2 a reduced ferredoxin + an oxidized thioredoxin → 2 an oxidized ferredoxin + a reduced thioredoxin  (cytosol)
   Genes: GLYMA.19G000200 or GLYMA.05G000300 or GLYMA.19G013800 or GLYMA.13G069100

977. GDPREDUCT-RXN
   GDP + a reduced thioredoxin → H2O + an oxidized thioredoxin + dGDP  (cytosol)

978. DGDPKIN-RXN
   ATP + dGDP ⇌ ADP + dGTP  (cytosol)
   Genes: GLYMA.07G115900 or GLYMA.03G109500

979. RXN-14208
   2 H2O + dGTP → 2 H+ + 2 phosphate + dGMP  (cytosol)

980. GMKALT-RXN
   ATP + dGMP → ADP + dGDP  (cytosol)

981. RXN-14218
   H2O + dGDP → H+ + phosphate + dGMP  (cytosol)

982. RXN-14217
   H2O + dGTP → H+ + phosphate + dGDP  (cytosol)

983. RXN0-385
   H2O + dGTP → H+ + diphosphate + dGMP  (cytosol)

984. THIOREDOXIN-REDUCT-NADPH-RXN
   H+ + NADPH + an oxidized thioredoxin → NADP+ + a reduced thioredoxin  (cytosol)
   Genes: GLYMA.15G168700 or GLYMA.01G119900 or GLYMA.18G285200 or GLYMA.10G021200 or GLYMA.16G052800 or GLYMA.16G072400 or GLYMA.10G021000 or GLYMA.13G216300 or GLYMA.02G153100 or GLYMA.15G096700 or GLYMA.13G234500 or GLYMA.19G096600 or GLYMA.05G142700 or GLYMA.02G153000 or GLYMA.01G170900 or GLYMA.02G096300 or GLYMA.03G210400 or GLYMA.06G269000 or GLYMA.10G021100 or GLYMA.18G240400 or GLYMA.03G210100 or GLYMA.10G021300 or GLYMA.07G250600 or GLYMA.06G287000 or GLYMA.19G207600 or GLYMA.19G207700 or GLYMA.15G194800 or GLYMA.09G062300 or GLYMA.07G250500 or GLYMA.02G153200 or GLYMA.13G216200 or GLYMA.10G020900 or GLYMA.15G096600 or GLYMA.15G078600 or GLYMA.13G128900 or GLYMA.09G252200 or GLYMA.03G210500 or GLYMA.19G207400 or GLYMA.09G087000 or GLYMA.19G207300 or GLYMA.12G119200 or GLYMA.03G210200 or GLYMA.10G041900 or GLYMA.11G072200 or GLYMA.17G023900 or GLYMA.10G113100 or GLYMA.01G156600 or GLYMA.11G088200 or GLYMA.02G185300 or GLYMA.16G113100

985. RXN0_267_c
   hydrogen peroxide + a reduced thioredoxin → 2 H2O + an oxidized thioredoxin  (cytosol)

986. UDPREDUCT-RXN
   UDP + a reduced thioredoxin → H2O + an oxidized thioredoxin + dUDP  (cytosol)

987. RXN-1223
   H+ + UDP-alpha;-D-glucose + Sulfite → H2O + UDP-alpha;-D-sulfoquinovopyranose  (cytosol)
   Genes: GLYMA.19G133100 or GLYMA.03G131100

988. RXN-8315
   H+ + Sulfite ⇌ bisulfite  (cytosol)

989. RXN-8149
   oxygen + 2-oxoglutarate + thebaine → CO2 + succinate + formaldehyde + oripavine  (cytosol)
   Genes: GLYMA.07G209000 or GLYMA.05G137600 or GLYMA.01G061200 or GLYMA.12G235200 or GLYMA.05G096200 or GLYMA.13G264000 or GLYMA.05G094600 or GLYMA.13G366900 or GLYMA.17G025000 or GLYMA.19G073100 or GLYMA.15G240600 or GLYMA.05G137800 or GLYMA.18G184800 or GLYMA.12G235100 or GLYMA.18G184900 or GLYMA.08G149800 or GLYMA.01G056100 or GLYMA.17G108400 or GLYMA.06G008400 or GLYMA.04G008600 or GLYMA.07G176600 or GLYMA.02G124700 or GLYMA.13G222100 or GLYMA.20G011000 or GLYMA.15G090100

990. RXN-8151
   oxygen + 2-oxoglutarate + oripavine → CO2 + succinate + formaldehyde + morphinone  (cytosol)
   Genes: GLYMA.02G210900 or GLYMA.12G235300 or GLYMA.07G176800 or GLYMA.09G046400 or GLYMA.05G137500 or GLYMA.14G178500 or GLYMA.02G124900 or GLYMA.01G068200 or GLYMA.07G135000 or GLYMA.02G125100 or GLYMA.08G092800 or GLYMA.13G263800 or GLYMA.13G263900 or GLYMA.20G010900 or GLYMA.15G154100 or GLYMA.02G125000

991. 2.3.1.160-RXN
   acetyl-CoA + 16-epivellosimine → CoA + vinorine  (cytosol)
   Genes: GLYMA.07G000700 or GLYMA.01G168800 or GLYMA.11G074700 or GLYMA.10G061900 or GLYMA.15G049100 or GLYMA.08G101000 or GLYMA.05G144600

992. 2.3.1.162-RXN
   taxa-4(20),11-dien-5alpha;-ol + acetyl-CoA → CoA + taxa-4(20),11-dien-5-alpha;-yl acetate  (cytosol)
   Genes: GLYMA.03G224000 or GLYMA.11G037200 or GLYMA.08G071800 or GLYMA.02G264600 or GLYMA.18G056200 or GLYMA.19G221100 or GLYMA.08G071400 or GLYMA.11G231600 or GLYMA.13G232400 or GLYMA.13G044100

993. 2.3.1.167-RXN
   acetyl-CoA + 10-deacetylbaccatin III → CoA + baccatin III  (cytosol)
   Genes: GLYMA.05G116500

994. RXN-8857
   baccatin III + (3R)-3-amino-3-phenylpropanoyl-CoA → CoA + N-debenzoyl-(3'-RS)-2'-deoxytaxol  (cytosol)
   Genes: GLYMA.11G162900

995. ACETYL-COA-ACETYLTRANSFER-RXN
   2 acetyl-CoA ⇌ CoA + acetoacetyl-CoA  (cytosol)
   Genes: GLYMA.02G308500 or GLYMA.14G004600 or GLYMA.07G268500 or GLYMA.17G005300

996. 3-HYDROXYBUTYRYL-COA-DEHYDROGENASE-RXN
   H+ + NADPH + acetoacetyl-CoA → NADP+ + (S)-3-hydroxybutanoyl-CoA  (cytosol)
   Genes: GLYMA.06G254700 or GLYMA.06G238900

997. 5.1.2.3-RXN
   (S)-3-hydroxybutanoyl-CoA → (R)-3-hydroxybutanoyl-CoA  (cytosol)
   Genes: GLYMA.17G027700 or GLYMA.07G246300 or GLYMA.17G027600 or GLYMA.19G089400 or GLYMA.09G191700 or GLYMA.12G104900 or GLYMA.07G085200 or GLYMA.07G246400

998. RXN-11662
   NAD + (S)-3-hydroxybutanoyl-CoA ⇌ H+ + NADH + acetoacetyl-CoA  (cytosol)
   Genes: GLYMA.06G254700 or GLYMA.06G238900

999. HYDROXYMETHYLGLUTARYL-COA-SYNTHASE-RXN
   H2O + acetyl-CoA + acetoacetyl-CoA → H+ + (S)-3-hydroxy-3-methylglutaryl-CoA + CoA  (cytosol)
   Genes: GLYMA.10G108800 or GLYMA.01G215500 or GLYMA.11G027000 or GLYMA.09G148500 or GLYMA.05G050300 or GLYMA.17G132300 or GLYMA.16G200200

1000. 1.1.1.34-RXN
   2 H+ + 2 NADPH + (S)-3-hydroxy-3-methylglutaryl-CoA → 2 NADP+ + (R)-mevalonate + CoA  (cytosol)
   Genes: GLYMA.20G058000 or GLYMA.16G113000 or GLYMA.04G167700 or GLYMA.02G273100 or GLYMA.14G045900 or GLYMA.11G088000 or GLYMA.01G156700 or GLYMA.09G196000

1001. MEVALONATE-KINASE-RXN
   (R)-mevalonate + ATP → H+ + ADP + CPD-499_c  (cytosol)
   Genes: GLYMA.03G239000 or GLYMA.19G236200

1002. HYDROXYMETHYLGLUTARYL-COA-LYASE-RXN
   (S)-3-hydroxy-3-methylglutaryl-CoA → acetyl-CoA + acetoacetate  (cytosol)
   Genes: GLYMA.20G043000 or GLYMA.02G277900 or GLYMA.14G036600 or GLYMA.19G128600 or GLYMA.07G235400

1003. ACETYL-COA-CARBOXYLTRANSFER-RXN
   acetyl-CoA + ATP + hydrogen carbonate → H+ + phosphate + malonyl-CoA + ADP  (cytosol)
   Genes: GLYMA.04G104900 or GLYMA.06G263800 or GLYMA.10G109600 or GLYMA.07G137400 or GLYMA.06G105900 or GLYMA.05G221100 or GLYMA.18G196000 or GLYMA.08G027600 or GLYMA.18G195700 or GLYMA.13G057400 or GLYMA.15G248500 or GLYMA.18G195900 or GLYMA.19G028800 or GLYMA.18G265300 or GLYMA.18G243500 or GLYMA.11G233700 or GLYMA.15G010300 or GLYMA.18G023300 or GLYMA.13G363500 or GLYMA.09G248900

1004. NARINGENIN-CHALCONE-SYNTHASE-RXN
   3 H+ + 4-coumaryl-CoA + 3 malonyl-CoA → 3 CO2 + 4 CoA + 2',4,4',6'-tetrahydroxychalcone  (cytosol)
   Genes: GLYMA.08G110900 or GLYMA.05G153200 or GLYMA.08G109300 or GLYMA.08G109500 or GLYMA.08G109200 or GLYMA.11G011500 or GLYMA.09G075200 or GLYMA.08G109400 or GLYMA.08G110300 or GLYMA.08G110500 or GLYMA.19G105100 or GLYMA.08G110700 or GLYMA.01G228700 or GLYMA.02G130400 or GLYMA.01G091400 or GLYMA.06G118500 or GLYMA.08G110400 or GLYMA.09G074900 or GLYMA.13G034300 or GLYMA.05G153100

1005. Naringenin chalcone isomerase
   2',4,4',6'-tetrahydroxychalcone → (2S)-naringenin  (cytosol)

1006. naringenin 2-hydroxylase
   NADPH + oxygen + (2S)-naringenin → NADP+ + H2O + 2-hydroxynaringenin  (cytosol)

1007. RXN-11684
   H+ + 2-hydroxynaringenin ⇌ naringenin dibenzoylmethane tautomer  (cytosol)

1008. naringenin dibenzoylmethane tautomer C-glucosyltransferase
   UDP-alpha;-D-glucose + naringenin dibenzoylmethane tautomer → 2 H+ + UDP + 8C-glucosyl-2-hydroxynaringenin  (cytosol)
   Genes: GLYMA.16G212000 or GLYMA.09G162400

1009. 2-hydroxyflavone C-glucoside dehydratase
   H+ + 8C-glucosyl-2-hydroxynaringenin → H2O + vitexin  (cytosol)

1010. 6C-naringenin dibenzoylmethane tautomer glucosyltransferase
   UDP-alpha;-D-glucose + naringenin dibenzoylmethane tautomer → H+ + UDP + 6C-glucosyl-2-hydroxynaringenin  (cytosol)
   Genes: GLYMA.16G212000 or GLYMA.09G162400

1011. 2-hydroxynaringenin-6C-glucoside dehydratase
   6C-glucosyl-2-hydroxynaringenin → H2O + isovitexin  (cytosol)

1012. naringenin 4-reductase
   H+ + NADPH + (2S)-naringenin → NADP+ + apiforol  (cytosol)

1013. RXN-14993
   (2S)-naringenin ⇌ (2R)-naringenin  (cytosol)

1014. RXN-1541
   H+ + NADPH + oxygen + (2S)-naringenin → NADP+ + H2O + 2,4',5,7-tetrahydroxyisoflavanone  (cytosol)
   Genes: GLYMA.13G173400 or GLYMA.13G173500 or GLYMA.07G202400 or GLYMA.07G202300 or G-3601 [G_3601]

1015. RXN-5501
   S-adenosyl-L-methionine + 2,4',5,7-tetrahydroxyisoflavanone → 2 H+ + S-adenosyl-L-homocysteine + 2,5,7-trihydroxy-4'-methoxyisoflavanone  (cytosol)

1016. RXN-5502
   2,5,7-trihydroxy-4'-methoxyisoflavanone → H2O + biochanin-A  (cytosol)
   Genes: GLYMA.01G239500 or GLYMA.07G138600 or GLYMA.10G250300 or GLYMA.20G143400 or GLYMA.02G134100 or GLYMA.10G250200 or GLYMA.01G239400 or GLYMA.01G239300

1017. RXN-7650
   NADPH + oxygen + (2S)-naringenin → NADP+ + 2 H2O + apigenin  (cytosol)
   Genes: GLYMA.12G067000 or GLYMA.12G067100 or GLYMA.11G144100

1018. naringenin 3'-hydroxylase
   NADPH + oxygen + (2S)-naringenin → NADP+ + H2O + eriodictyol  (cytosol)
   Genes: GLYMA.02G119600 or GLYMA.05G147100 or GLYMA.08G104100

1019. eriodictyol 2-hydroxylase
   2 H+ + NADPH + oxygen + eriodictyol → NADP+ + H2O + 2-hydroxyeriodictyol  (cytosol)

1020. 2-hydroxyeriodictyol tautomerase
   2-hydroxyeriodictyol ⇌ H+ + eriodictyol dibenzoylmethane tautomer  (cytosol)

1021. 2-hydroxyeriodictyol dibenzoylmethane tautomer 8C-glucosyltransferase
   UDP-alpha;-D-glucose + eriodictyol dibenzoylmethane tautomer → H+ + UDP + 8C-beta;-D-glucosyl-2-hydroxyeriodictyol  (cytosol)
   Genes: GLYMA.16G212000 or GLYMA.09G162400

1022. 2-hydroxyeriodictyol 8C-glucoside dehydratase
   8C-beta;-D-glucosyl-2-hydroxyeriodictyol → H2O + orientin  (cytosol)

1023. 2-hydroxyeriodictyol dibenzoylmethane tautomer 6C-glucosyltransferase
   UDP-alpha;-D-glucose + eriodictyol dibenzoylmethane tautomer → H+ + UDP + 6C-beta;-D-glucosyl-2-hydroxyeriodictyol  (cytosol)
   Genes: GLYMA.16G212000 or GLYMA.09G162400

1024. 2-hydroxyeriodictyol 6C-glucoside dehydratase
   6C-beta;-D-glucosyl-2-hydroxyeriodictyol → H2O + isoorientin  (cytosol)

1025. eridictyol 4-reductase
   2 H+ + NADPH + eriodictyol → NADP+ + luteoforol  (cytosol)

1026. RXN-7653
   H+ + NADPH + oxygen + eriodictyol → NADP+ + 2 H2O + luteolin  (cytosol)

1027. RXN-7687
   oxygen + 2-oxoglutarate + eriodictyol → CO2 + succinate + H2O + luteolin  (cytosol)

1028. RXN-7753
   S-adenosyl-L-methionine + eriodictyol → H+ + S-adenosyl-L-homocysteine + homoeriodictyol  (cytosol)
   Genes: GLYMA.01G004200 or GLYMA.05G223300 or GLYMA.08G030500 or GLYMA.05G223400 or GLYMA.08G030400

1029. RXN-7754
   S-adenosyl-L-methionine + eriodictyol → H+ + S-adenosyl-L-homocysteine + hesperetin  (cytosol)
   Genes: GLYMA.01G004200 or GLYMA.05G223300 or GLYMA.08G030500 or GLYMA.05G223400 or GLYMA.08G030400

1030. RXN-7775
   oxygen + 2-oxoglutarate + eriodictyol → CO2 + succinate + (+)-taxifolin  (cytosol)

1031. eriodictyol 5'-hydroxylase
   H+ + NADPH + oxygen + eriodictyol → NADP+ + H2O + (2S)-dihydrotricetin  (cytosol)

1032. RXN-7922
   oxygen + 2-oxoglutarate + (2S)-dihydrotricetin → CO2 + succinate + dihydromyricetin  (cytosol)

1033. apigenin 4prime;-O-methyltransferase
   S-adenosyl-L-methionine + (2S)-naringenin → 2 H+ + S-adenosyl-L-homocysteine + ponciretin  (cytosol)

1034. RXN-10688
   H2O + 2 malonyl-CoA + hexanoyl-CoA → 2 CO2 + 3 CoA + OH- + triketide pyrone  (cytosol)
   Genes: GLYMA.12G023800 or GLYMA.11G097900 or GLYMA.01G073600

1035. RXN-11468
   3 H+ + 3 malonyl-CoA + 4-dihydrocoumaroyl-CoA → 3 CO2 + 4 CoA + phloretin  (cytosol)

1036. 3-oxo-arachidoyl-CoA synthase
   H+ + malonyl-CoA + stearoyl-CoA → CO2 + CoA + 3-oxo-arachidoyl-CoA  (cytosol)

1037. 3-oxo-arachidoyl-CoA reductase
   H+ + NADPH + 3-oxo-arachidoyl-CoA → NADP+ + (3R)-3-hydroxy-arachidoyl-CoA  (cytosol)

1038. 3-hydroxy-arachidoyl-CoA dehydratase
   (3R)-3-hydroxy-arachidoyl-CoA → H2O + trans-arachido-2-enoyl-CoA  (cytosol)
   Genes: GLYMA.01G023400

1039. trans-arachidon-2-enoyl-CoA reductase
   H+ + NADPH + trans-arachido-2-enoyl-CoA → NADP+ + arachidoyl-CoA  (cytosol)

1040. cyanidin 3-O-[2"-O-(xylosyl)-6"-O-(p-coumaroyl) glucoside] 5-O-glucoside malonyltransferase
   H+ + malonyl-CoA + cyanidin 3-O-[2"-O-(xylosyl)-6"-O-(p-coumaroyl) glucoside] 5-O-glucoside → CoA + cyanidin 3-O-[2"-O-(xylosyl)-6"-O-(p-coumaroyl) glucoside] 5-O-malonylglucoside  (cytosol)

1041. cyanidin 3-O-beta;-glucoside-6"-O-malonyltransferase
   malonyl-CoA + cyanidin-3-O-beta;-D-glucoside → CoA + cyanidin 3-O-(6"-O-malonyl)-beta;-glucoside  (cytosol)
   Genes: GLYMA.12G200000

1042. RXN-3142
   4 H+ + NADPH + 4-coumaryl-CoA + 3 malonyl-CoA → NADP+ + 3 CO2 + 4 CoA + H2O + isoliquiritigenin  (cytosol)
   Genes: GLYMA.14G005700 or GLYMA.15G189300 or GLYMA.02G182500 or GLYMA.20G031100 or GLYMA.18G285800 or GLYMA.02G307300 or G-3771 [G_3771] or G-3782 [G_3782]

1043. RXN-11083
   2 hydrogen peroxide + isoliquiritigenin → 2 H2O + phenoxy radical VI  (cytosol)

1044. RXN-11085
   H2O + phenoxy radical VI → hydrogen peroxide + phenoxy radical VIII  (cytosol)
   Genes: GLYMA.06G145300 or GLYMA.09G022800 or GLYMA.09G022500 or GLYMA.15G128800 or GLYMA.15G129000 or GLYMA.12G129500 or GLYMA.09G022400 or GLYMA.09G023000 or GLYMA.15G128900 or GLYMA.04G220600 or GLYMA.09G022900 or GLYMA.15G128700 or GLYMA.15G129100 or GLYMA.09G022700

1045. RXN-11087
   phenoxy radical VIII → H2O + hispidol  (cytosol)

1046. RXN-3221
   isoliquiritigenin ⇌ (2S)-liquiritigenin  (cytosol)

1047. 1.14.13.87-RXN
   NADPH + oxygen + (2S)-liquiritigenin → NADP+ + H2O + licodione  (cytosol)

1048. 1.14.13.87-RXN
   NADH + oxygen + (2S)-liquiritigenin → NAD + H2O + licodione  (cytosol)

1049. RXN-3283
   H+ + NADPH + oxygen + (2S)-liquiritigenin → NADP+ + H2O + 2,4',7-trihydroxyisoflavanone  (cytosol)
   Genes: GLYMA.13G173400 or GLYMA.13G173500 or GLYMA.07G202400 or GLYMA.07G202300 or G-3601 [G_3601]

1050. RXN-3284
   2,4',7-trihydroxyisoflavanone → H2O + daidzein  (cytosol)
   Genes: GLYMA.01G239600 or GLYMA.10G250200 or GLYMA.07G138600 or GLYMA.11G004200 or GLYMA.10G250300 or GLYMA.20G143400 or GLYMA.01G239500 or GLYMA.01G239400 or GLYMA.02G134100 or GLYMA.01G239300 or G-5704 [G_5704]

1051. RXN-3584
   UDP-alpha;-D-glucose + daidzein → H+ + UDP + daidzin  (cytosol)

1052. RXN-3585
   malonyl-CoA + daidzin → CoA + malonyldaidzin  (cytosol)

1053. RXN-3588
   H2O + malonyldaidzin → H+ + malonate + daidzin  (cytosol)

1054. RXN-3591
   H2O + daidzin → beta;-D-glucose + daidzein  (cytosol)

1055. RXN-4501
   H+ + NADPH + oxygen + daidzein → NADP+ + H2O + 2'-hydroxydaidzein  (cytosol)

1056. RXN-4502
   H+ + NADPH + 2'-hydroxydaidzein → NADP+ + 2'-hydroxydihydrodaidzein  (cytosol)

1057. RXN-4504
   H+ + NADPH + 2'-hydroxydihydrodaidzein → NADP+ + (3R)-3-(2,4-dihydroxyphenyl)-3,4-dihydro-2H-1-benzopyran-4,7-diol  (cytosol)

1058. RXN-13699
   (3R)-3-(2,4-dihydroxyphenyl)-3,4-dihydro-2H-1-benzopyran-4,7-diol → H2O + (6aR,11aR)-3,9-dihydroxypterocarpan  (cytosol)

1059. RXN-4505
   H+ + NADPH + oxygen + (6aR,11aR)-3,9-dihydroxypterocarpan → NADP+ + H2O + (-)-glycinol  (cytosol)
   Genes: GLYMA.03G142000 or GLYMA.17G162300 or GLYMA.01G109000 or GLYMA.02G176200 or GLYMA.10G092600 or GLYMA.12G173900 or GLYMA.03G142100 or GLYMA.19G144700 or GLYMA.12G239100 or GLYMA.10G092500 or GLYMA.19G146800 or GLYMA.03G143700 or GLYMA.19G144600 or G-5681 [G_5681]

1060. RXN-4509
   CPD-4211_c + (-)-glycinol → diphosphate + (6alpha;S,11alpha;S)-4-dimethylallyl-3,6alpha;,9-trihydroxypterocarpan  (cytosol)
   Genes: GLYMA.08G274800 or GLYMA.01G134600 or GLYMA.11G210500 or GLYMA.20G245100 or GLYMA.10G070200 or GLYMA.11G210400 or GLYMA.11G210300 or GLYMA.03G033100 or GLYMA.10G295300 or GLYMA.10G070100 or GLYMA.10G070300 or GLYMA.20G245200 or GLYMA.01G134700

1061. RXN-4511
   H+ + NADPH + oxygen + (6alpha;S,11alpha;S)-4-dimethylallyl-3,6alpha;,9-trihydroxypterocarpan → NADP+ + 2 H2O + glyceollin I  (cytosol)

1062. RXN-4510
   CPD-4211_c + (-)-glycinol → diphosphate + (6alpha;S,11alpha;S)-2-dimethylallyl-3,6alpha;,9-trihydroxypterocarpan  (cytosol)
   Genes: GLYMA.08G274800 or GLYMA.01G134600 or GLYMA.11G210500 or GLYMA.20G245100 or GLYMA.10G070200 or GLYMA.11G210400 or GLYMA.11G210300 or GLYMA.03G033100 or GLYMA.10G295300 or GLYMA.10G070100 or GLYMA.10G070300 or GLYMA.20G245200 or GLYMA.01G134700

1063. RXN-4512
   H+ + NADPH + oxygen + (6alpha;S,11alpha;S)-2-dimethylallyl-3,6alpha;,9-trihydroxypterocarpan → NADP+ + 2 H2O + glyceollin II  (cytosol)

1064. RXN-4513
   H+ + NADPH + oxygen + (6alpha;S,11alpha;S)-2-dimethylallyl-3,6alpha;,9-trihydroxypterocarpan → NADP+ + 2 H2O + glyceollin III  (cytosol)

1065. RXN-7654
   H+ + NADPH + oxygen + (2S)-liquiritigenin → NADP+ + H2O + 6,7,4'-trihydroxyflavanone  (cytosol)
   Genes: GLYMA.08G327300 or GLYMA.18G080200 or GLYMA.20G007200 or GLYMA.20G008200 or GLYMA.18G080600 or GLYMA.14G117200 or GLYMA.08G327100 or GLYMA.08G326900 or GLYMA.20G007100 or GLYMA.07G160700 or GLYMA.18G080300 or GLYMA.08G327200 or GLYMA.20G007300 or GLYMA.17G209100 or GLYMA.20G007000 or GLYMA.20G006900 or GLYMA.07G159800 or GLYMA.20G067000 or GLYMA.18G080400 or GLYMA.09G279100 or G-9167 [G_9167]

1066. RXN-7655
   H+ + NADPH + oxygen + 6,7,4'-trihydroxyflavanone → NADP+ + H2O + 2,6,7,4'-tetrahydroxyisoflavanone  (cytosol)

1067. RXN-7656
   2,6,7,4'-tetrahydroxyisoflavanone → H2O + 6,7,4'-trihydroxyisoflavone  (cytosol)

1068. 2,4,6-trihydroxybenzophenone synthase
   3 H+ + 3 malonyl-CoA + benzoyl-CoA → 3 CO2 + 4 CoA + 2,4,6-trihydroxybenzophenone  (cytosol)
   Genes: GLYMA.06G118600

1069. RXN-7482
   H+ + NADPH + oxygen + 2,4,6-trihydroxybenzophenone → NADP+ + H2O + 2,3',4,6-tetrahydroxybenzophenone  (cytosol)

1070. RXN-7575
   H+ + 4-coumaryl-CoA + 2 malonyl-CoA → 2 CO2 + 3 CoA + bis-noryangonin  (cytosol)
   Genes: GLYMA.12G023800 or GLYMA.11G097900 or GLYMA.01G073600

1071. RXN-7577
   2 H+ + H2O + 4-coumaryl-CoA + 3 malonyl-CoA → 3 CO2 + 4 CoA + p-coumaroyltriacetate  (cytosol)

1072. RXN-7578
   p-coumaroyltriacetate → H2O + p-coumaroyltriacetic acid lactone  (cytosol)

1073. RXN-8171
   malonyl-CoA + shisonin → CoA + malonylshisonin  (cytosol)

1074. RXN-87
   3 H+ + 4-coumaryl-CoA + 3 malonyl-CoA → 4 CO2 + 4 CoA + trans-resveratrol  (cytosol)

1075. noranthrone synthase
   5 H+ + 7 malonyl-CoA + a hexanoyl-[acyl-carrier-protein] → 7 CO2 + 7 CoA + 2 H2O + a holo-[acyl-carrier protein] + norsolorinate anthrone  (cytosol)
   Genes: GLYMA.14G083400 or GLYMA.17G241700

1076. 3-oxo-stearoyl-[acyl-carrier protein] synthase
   H+ + malonyl-CoA + a palmitoyl-[acp] → CO2 + CoA + a 3-oxo-stearoyl-[acp]  (cytosol)

1077. AMINOGLYCOSIDE-N6-ACETYLTRANSFERASE-RXN
   acetyl-CoA + kanamycin B → H+ + CoA + N6'-acetylkanamycin-B  (cytosol)
   Genes: GLYMA.18G060200 or GLYMA.01G193000 or GLYMA.17G161700

1078. RXN-11852
   acetyl-CoA + (3Z)-hex-3-en-ol → CoA + (3Z)-hex-3-en-1-yl acetate  (cytosol)

1079. RXN-12561
   acetyl-CoA + propanoyl-CoA → CoA + beta;-ketovaleryl-CoA  (cytosol)

1080. 3-oxohexanoyl-CoA thiolase
   acetyl-CoA + butanoyl-CoA → CoA + 3-oxohexanoyl-CoA  (cytosol)

1081. acetyl-CoA C-octanoyltransferase
   acetyl-CoA + octanoyl-CoA → CoA + 3-oxodecanoyl-CoA  (cytosol)

1082. decanoyl-CoA C-acyltransferase
   acetyl-CoA + decanoyl-CoA → CoA + 3-oxododecanoyl-CoA  (cytosol)

1083. hexanoyl-CoA C-acyltransferase
   acetyl-CoA + hexanoyl-CoA → CoA + 3-oxooctanoyl-CoA  (cytosol)

1084. RXN-3641
   acetyl-CoA + succinyl-CoA → CoA + 3-oxoadipyl-CoA  (cytosol)
   Genes: GLYMA.13G365000

1085. RXN-6762
   acetyl-CoA + benzyl alcohol → CoA + benzyl acetate  (cytosol)

1086. geraniol acetyl-CoA acetyltransferase
   acetyl-CoA + geraniol → CoA + geranyl acetate  (cytosol)
   Genes: GLYMA.03G028700 or GLYMA.02G073800 or GLYMA.20G180700 or GLYMA.13G108000 or GLYMA.10G209900 or GLYMA.09G076400

1087. RXN-9939
   spermine + acetyl-CoA → H+ + CoA + N1-acetylspermine  (cytosol)

1088. Polyamine oxidase
   oxygen + H2O + N1-acetylspermine → hydrogen peroxide + 3-aminopropanal + N1-acetylspermidine  (cytosol)
   Genes: GLYMA.02G018800 or GLYMA.10G090700 or GLYMA.09G227500 or GLYMA.15G276500

1089. non-specific polyamine oxidase
   oxygen + H2O + N1-acetylspermidine → hydrogen peroxide + putrescine + 3-acetamidopropanal  (cytosol)
   Genes: GLYMA.14G209400 or GLYMA.14G216900 or GLYMA.08G303800 or GLYMA.14G032300 or GLYMA.13G153100 or GLYMA.02G240000 or GLYMA.02G282000 or GLYMA.18G116300 or GLYMA.09G185800 or GLYMA.06G250100 or GLYMA.07G090100 or GLYMA.17G255500 or GLYMA.18G045100 or GLYMA.02G159100 or GLYMA.15G276500 or GLYMA.10G090700 or GLYMA.09G227500 or GLYMA.02G018800 or GLYMA.09G063000 or GLYMA.15G169600 or GLYMA.17G055000 or GLYMA.13G104100

1090. RXN_12332_c
   NAD + H2O + 3-aminopropanal → 2 H+ + NADH + beta;-alanine  (cytosol)
   Genes: GLYMA.06G186300 or GLYMA.05G033500

1091. RXN-12090
   oxygen + H2O + N1-acetylspermine → hydrogen peroxide + spermidine + 3-acetamidopropanal  (cytosol)
   Genes: GLYMA.14G209400 or GLYMA.14G216900 or GLYMA.08G303800 or GLYMA.14G032300 or GLYMA.13G153100 or GLYMA.02G240000 or GLYMA.02G282000 or GLYMA.18G116300 or GLYMA.09G185800 or GLYMA.06G250100 or GLYMA.07G090100 or GLYMA.17G255500 or GLYMA.18G045100 or GLYMA.02G159100 or GLYMA.15G276500 or GLYMA.10G090700 or GLYMA.09G227500 or GLYMA.02G018800 or GLYMA.09G063000 or GLYMA.15G169600 or GLYMA.17G055000 or GLYMA.13G104100

1092. RXN-11190
   spermidine + S-adenosyl 3-(methylthio)propylamine → H+ + S-methyl-5'-thioadenosine + thermospermine  (cytosol)
   Genes: GLYMA.18G140000 or GLYMA.10G248800 or GLYMA.15G174000 or GLYMA.20G145000

1093. RXN-11257
   spermidine + 3 4-coumaryl-CoA → 3 H+ + 3 CoA + tricoumaroyl spermidine  (cytosol)
   Genes: GLYMA.04G040500 or GLYMA.17G061000 or GLYMA.04G058100 or GLYMA.04G039900 or GLYMA.06G041300 or GLYMA.04G040300 or GLYMA.17G061100 or GLYMA.04G040400 or GLYMA.16G039500

1094. RXN-11258
   spermidine + 3 caffeoyl-CoA → 3 H+ + 3 CoA + tricaffeoyl spermidine  (cytosol)
   Genes: GLYMA.04G040500 or GLYMA.17G061000 or GLYMA.04G058100 or GLYMA.04G039900 or GLYMA.06G041300 or GLYMA.04G040300 or GLYMA.17G061100 or GLYMA.04G040400 or GLYMA.16G039500

1095. RXN-12089
   oxygen + H2O + spermidine → hydrogen peroxide + 3-aminopropanal + putrescine  (cytosol)
   Genes: GLYMA.14G209400 or GLYMA.14G216900 or GLYMA.08G303800 or GLYMA.14G032300 or GLYMA.13G153100 or GLYMA.02G240000 or GLYMA.02G282000 or GLYMA.18G116300 or GLYMA.09G185800 or GLYMA.06G250100 or GLYMA.07G090100 or GLYMA.17G255500 or GLYMA.18G045100 or GLYMA.02G159100 or GLYMA.15G276500 or GLYMA.10G090700 or GLYMA.09G227500 or GLYMA.02G018800 or GLYMA.09G063000 or GLYMA.15G169600 or GLYMA.17G055000 or GLYMA.13G104100

1096. RXN-13414
   NAD + spermidine → H+ + NADH + dehydrospermidine  (cytosol)
   Genes: GLYMA.07G127600

1097. SPERMACTRAN-RXN
   spermidine + acetyl-CoA → H+ + CoA + N1-acetylspermidine  (cytosol)
   Genes: GLYMA.19G241600 or GLYMA.10G245300 or GLYMA.20G149300

1098. SPERMINE-SYNTHASE-RXN
   spermidine + S-adenosyl 3-(methylthio)propylamine → H+ + spermine + S-methyl-5'-thioadenosine  (cytosol)
   Genes: GLYMA.04G237300 or GLYMA.20G145000 or GLYMA.10G248800 or GLYMA.15G174000 or GLYMA.06G126700 or GLYMA.18G140000

1099. RXN-6421
   oxygen + H2O + spermine → hydrogen peroxide + propane-1,3-diamine + 1-(3-aminopropyl)-4-aminobutanal  (cytosol)

1100. RXN-6424
   1-(3-aminopropyl)-4-aminobutanal → H2O + 1-(3-aminopropyl)-pyrrolinium  (cytosol)

1101. RXN-6425
   1-(3-aminopropyl)-pyrrolinium → H+ + 1,5-diazabicyclononane  (cytosol)

1102. RXN_9015_c
   oxygen + H2O + spermine → hydrogen peroxide + spermidine + 3-aminopropanal  (cytosol)
   Genes: GLYMA.14G209400 or GLYMA.14G216900 or GLYMA.02G240000 or GLYMA.09G227500 or GLYMA.13G153100 or GLYMA.09G185800 or GLYMA.06G250100 or GLYMA.10G090700 or GLYMA.17G255500 or GLYMA.07G090100 or GLYMA.02G018800 or GLYMA.18G045100 or GLYMA.02G159100 or GLYMA.15G276500 or GLYMA.09G063000 or GLYMA.17G055000 or GLYMA.08G303800 or GLYMA.02G282000 or GLYMA.15G169600 or GLYMA.14G032300 or GLYMA.13G104100 or GLYMA.18G116300

1103. SERINE-O-ACETTRAN-RXN
   acetyl-CoA + L-Serine → CoA + O-acetyl-L-serine  (cytosol)
   Genes: GLYMA.02G299100 or GLYMA.02G042000 or GLYMA.16G027700 or GLYMA.16G118800 or GLYMA.17G208800 or GLYMA.11G084100 or GLYMA.18G188200 or GLYMA.07G058800 or GLYMA.01G160000 or GLYMA.18G080000 or GLYMA.14G014700 or GLYMA.08G327400

1104. RXN-12726
   O-acetyl-L-serine + hydrogen selenide → H+ + Acetate + L-selenocysteine  (cytosol)

1105. RXN-12728
   L-selenocysteine + O-phospho-L-homoserine → phosphate + L-selenocystathionine  (cytosol)
   Genes: GLYMA.05G113800 or GLYMA.09G235400 or GLYMA.18G261600

1106. RXN-12729
   H2O + L-selenocystathionine → pyruvate + ammonium + seleno-L-homocysteine  (cytosol)

1107. RXN-12730
   N5-methyl--tetrahydropteroyl tri-L-glutamate + seleno-L-homocysteine → tetrahydropteroyl tri-L-glutamate + seleno-L-methionine  (cytosol)

1108. RXN-15137
   L-selenocystathionine → H+ + seleno-L-homocysteine + 2-aminoprop-2-enoate  (cytosol)

1109. (S)-3-hydroxybutanoyl-CoA dehydrogenase
   (S)-3-hydroxybutanoyl-CoA → H2O + crotonyl-CoA  (cytosol)
   Genes: GLYMA.17G034100 or GLYMA.07G239200 or GLYMA.01G088700

1110. RXN-8152
   oxygen + 2-oxoglutarate + codeine → CO2 + succinate + formaldehyde + morphine  (cytosol)
   Genes: GLYMA.07G209000 or GLYMA.05G137600 or GLYMA.01G061200 or GLYMA.12G235200 or GLYMA.05G096200 or GLYMA.13G264000 or GLYMA.05G094600 or GLYMA.13G366900 or GLYMA.17G025000 or GLYMA.19G073100 or GLYMA.15G240600 or GLYMA.05G137800 or GLYMA.18G184800 or GLYMA.12G235100 or GLYMA.18G184900 or GLYMA.08G149800 or GLYMA.01G056100 or GLYMA.17G108400 or GLYMA.06G008400 or GLYMA.04G008600 or GLYMA.07G176600 or GLYMA.02G124700 or GLYMA.13G222100 or GLYMA.20G011000 or GLYMA.15G090100

1111. RXN-947
   oxygen + 2-oxoglutarate + gibberellin A12 → CO2 + succinate + gibberellin A110  (cytosol)
   Genes: GLYMA.05G081600 or GLYMA.12G029800 or GLYMA.20G141200 or GLYMA.17G145200 or GLYMA.18G061300 or GLYMA.13G288000 or GLYMA.12G213700 or GLYMA.11G104800 or GLYMA.17G178300 or GLYMA.11G003200 or GLYMA.11G035500 or GLYMA.18G215200 or GLYMA.06G193100 or GLYMA.05G063300 or GLYMA.13G287600 or GLYMA.12G214000 or GLYMA.11G172500

1112. 2,4-dichlorophenoxyacetate alpha;-ketoglutarate dioxygenase
   oxygen + 2-oxoglutarate + 2,4-dichlorophenoxyacetate → CO2 + succinate + Glyoxalate + 2,4-dichlorophenol  (cytosol)
   Genes: GLYMA.02G101400

1113. RXN-9864
   oxygen + 2-oxoglutarate + 4-chloro-2-methylphenoxyacetate → CO2 + succinate + Glyoxalate + 2-methyl-4-chlorophenol  (cytosol)
   Genes: GLYMA.02G101400

1114. RXN-991
   oxygen + 2-oxoglutarate + gibberellin A53 → CO2 + succinate + gibberellin A97  (cytosol)
   Genes: GLYMA.05G081600 or GLYMA.12G029800 or GLYMA.15G093900 or GLYMA.20G141200 or GLYMA.17G145200 or GLYMA.18G061300 or GLYMA.13G288000 or GLYMA.12G213700 or GLYMA.11G104800 or GLYMA.17G178300 or GLYMA.11G003200 or GLYMA.11G035500 or GLYMA.18G215200 or GLYMA.06G193100 or GLYMA.05G063300 or GLYMA.13G287600 or GLYMA.12G214000 or GLYMA.11G172500

1115. RXN0-984
   oxygen + 2-oxoglutarate + N1-methyladenine → CO2 + succinate + formaldehyde + adenine  (cytosol)
   Genes: GLYMA.19G263000 or GLYMA.20G056000 or GLYMA.01G129600

1116. RXN0-985
   oxygen + 2-oxoglutarate + N3-methylcytosine → H+ + CO2 + succinate + formaldehyde + cytosine  (cytosol)
   Genes: GLYMA.19G263000 or GLYMA.20G056000 or GLYMA.01G129600

1117. CYTDEAM-RXN
   H+ + H2O + cytosine → uracil + ammonium  (cytosol)

1118. 1.3.1.2-RXN
   H+ + NADPH + uracil → NADP+ + 5,6-dihydrouracil  (cytosol)
   Genes: GLYMA.09G172700 or GLYMA.07G105400

1119. DIHYDROPYRIMIDINASE-RXN
   H2O + 5,6-dihydrouracil → H+ + 3-ureidopropionate  (cytosol)
   Genes: GLYMA.08G177500 or GLYMA.15G055500 or GLYMA.02G278600 or GLYMA.14G036000

1120. BETA-UREIDOPROPIONASE-RXN
   2 H+ + H2O + 3-ureidopropionate → CO2 + beta;-alanine + ammonium  (cytosol)
   Genes: GLYMA.07G182100

1121. URACIL-PRIBOSYLTRANS-RXN
   uracil + 5-phospho-alpha;-D-ribose 1-diphosphate → diphosphate + UMP  (cytosol)
   Genes: GLYMA.17G214000 or GLYMA.19G051200 or GLYMA.02G302900 or GLYMA.18G073400 or GLYMA.16G058200 or GLYMA.08G333400 or GLYMA.14G011000 or GLYMA.19G089100 or GLYMA.17G129000 or GLYMA.12G160200 or GLYMA.07G168300 or GLYMA.05G047200 or GLYMA.12G141800 or GLYMA.03G069600 or GLYMA.01G099700

1122. RXN-14025
   H2O + UMP → phosphate + uridine  (cytosol)

1123. URIDINE-NUCLEOSIDASE-RXN
   H2O + uridine → uracil + D-ribofuranose  (cytosol)
   Genes: GLYMA.03G193800 or GLYMA.19G193700 or GLYMA.04G126900

1124. URIDINEKIN-RXN
   ATP + uridine → H+ + ADP + UMP  (cytosol)
   Genes: GLYMA.17G214000 or GLYMA.19G051200 or GLYMA.02G302900 or GLYMA.18G073400 or GLYMA.16G058200 or GLYMA.08G333400 or GLYMA.14G011000 or GLYMA.19G089100 or GLYMA.17G129000 or GLYMA.01G070300 or GLYMA.20G017000 or GLYMA.17G083300 or GLYMA.02G127400 or GLYMA.07G218600 or GLYMA.05G016700 or GLYMA.12G160200 or GLYMA.19G161200 or GLYMA.07G168300 or GLYMA.05G047200 or GLYMA.12G141800 or GLYMA.03G158800

1125. RXN_12002_c
   ATP + UMP → UDP + ADP  (cytosol)
   Genes: GLYMA.09G232300 or GLYMA.12G004200 or GLYMA.05G095600 or GLYMA.15G239100 or GLYMA.05G189900 or GLYMA.10G201400 or GLYMA.08G147500 or GLYMA.10G065100 or GLYMA.20G189000 or GLYMA.03G102700 or GLYMA.07G121000 or GLYMA.13G149900

1126. GTP:uridine 5'-phosphotransferase
   GTP + uridine → H+ + GDP + UMP  (cytosol)
   Genes: GLYMA.17G214000 or GLYMA.19G051200 or GLYMA.02G302900 or GLYMA.18G073400 or GLYMA.16G058200 or GLYMA.08G333400 or GLYMA.14G011000 or GLYMA.19G089100 or GLYMA.17G129000 or GLYMA.12G160200 or GLYMA.07G168300 or GLYMA.05G047200 or GLYMA.12G141800

1127. URPHOS-RXN
   phosphate + uridine → uracil + alpha;-D-ribose-1-phosphate  (cytosol)

1128. RXN0-986
   oxygen + 2-oxoglutarate + 1-ethyladenine → CO2 + succinate + Acetaldehyde + adenine  (cytosol)
   Genes: GLYMA.19G263000 or GLYMA.20G056000 or GLYMA.01G129600

1129. RXN1F-101
   oxygen + 2-oxoglutarate + gibberellin A19 → H+ + CO2 + succinate + gibberellin A17  (cytosol)

1130. RXN1F-162
   oxygen + 2-oxoglutarate + gibberellin A12 → CO2 + succinate + gibberellin A15 (open lactone form)  (cytosol)
   Genes: GLYMA.07G209100 or GLYMA.02G136200 or GLYMA.02G136100 or GLYMA.04G070500 or GLYMA.20G153400 or GLYMA.02G135900 or GLYMA.16G200800 or GLYMA.09G149200 or GLYMA.10G241100 or GLYMA.07G081700 or GLYMA.03G019800

1131. RXN1F-163
   oxygen + 2-oxoglutarate + gibberellin A15 (open lactone form) → CO2 + succinate + H2O + gibberellin A24  (cytosol)
   Genes: GLYMA.07G209100 or GLYMA.02G136200 or GLYMA.02G136100 or GLYMA.04G070500 or GLYMA.20G153400 or GLYMA.02G135900 or GLYMA.16G200800 or GLYMA.09G149200 or GLYMA.10G241100 or GLYMA.07G081700 or GLYMA.03G019800

1132. RXN1F-99
   oxygen + 2-oxoglutarate + gibberellin A24 → H+ + CO2 + succinate + gibberellin A25  (cytosol)
   Genes: GLYMA.07G209100 or GLYMA.02G136200 or GLYMA.02G136100 or GLYMA.04G070500

1133. RXN1F-165
   oxygen + 2-oxoglutarate + gibberellin A9 → CO2 + succinate + gibberellin A4  (cytosol)

1134. RXN-11385
   H+ + NADPH + oxygen + gibberellin A4 → NADP+ + H2O + 16alpha;,17-epoxy gibberellin A4  (cytosol)
   Genes: GLYMA.18G218600 or GLYMA.11G201300 or GLYMA.03G106600 or GLYMA.18G218400

1135. RXN-11385
   H+ + NADH + oxygen + gibberellin A4 → NAD + H2O + 16alpha;,17-epoxy gibberellin A4  (cytosol)
   Genes: GLYMA.18G218600 or GLYMA.11G201300 or GLYMA.03G106600 or GLYMA.18G218400

1136. RXN1F-167
   oxygen + 2-oxoglutarate + gibberellin A53 → CO2 + succinate + gibberellin44 (open lactone form)  (cytosol)
   Genes: GLYMA.20G153400 or GLYMA.02G135900 or GLYMA.16G200800 or GLYMA.09G149200 or GLYMA.10G241100 or GLYMA.07G209100 or GLYMA.02G136200 or GLYMA.02G136100 or GLYMA.04G070500 or GLYMA.07G081700 or GLYMA.03G019800

1137. RXN1F-168
   oxygen + 2-oxoglutarate + gibberellin44 (open lactone form) → CO2 + succinate + H2O + gibberellin A19  (cytosol)
   Genes: GLYMA.20G153400 or GLYMA.02G135900 or GLYMA.16G200800 or GLYMA.09G149200 or GLYMA.10G241100 or GLYMA.07G209100 or GLYMA.02G136200 or GLYMA.02G136100 or GLYMA.04G070500 or GLYMA.07G081700 or GLYMA.03G019800

1138. RXN1F-170
   oxygen + 2-oxoglutarate + gibberellin A20 → CO2 + succinate + gibberellin A1  (cytosol)
   Genes: GLYMA.11G089300 or GLYMA.13G048500 or GLYMA.13G048100 or GLYMA.14G128400 or GLYMA.13G048200 or GLYMA.17G205300 or GLYMA.04G071000 or GLYMA.06G072600 or GLYMA.01G155400 or GLYMA.07G033800 or GLYMA.15G012100 or GLYMA.13G361700 or GLYMA.08G208300 or GLYMA.09G259800 or GLYMA.08G201400 or GLYMA.09G259600 or GLYMA.03G009600

1139. RXN1F-93
   oxygen + 2-oxoglutarate + (+)-dihydrokaempferol → H+ + CO2 + succinate + H2O + kaempferol  (cytosol)
   Genes: GLYMA.07G179800 or GLYMA.07G150900 or GLYMA.18G201900

1140. kaempferol 3'-monooxygenase
   H+ + NADPH + oxygen + kaempferol → NADP+ + H2O + quercetin  (cytosol)
   Genes: GLYMA.17G077600 or GLYMA.01G061100

1141. RXN1F-461
   UDP-alpha;-D-glucose + kaempferol → H+ + UDP + kaempferol-3-glucoside  (cytosol)

1142. RXN-8289
   UDP-alpha;-D-glucose + kaempferol-3-glucoside → H+ + UDP + kaempferol 3-O-beta;-D-glucosyl-(1->2)-glucoside  (cytosol)

1143. phenylpyruvate aminotransferase
   2-oxo-3-phenylpropanoate + L-Tyrosine ⇌ 4-hydroxyphenylpyruvate + L-Phenylalanine  (cytosol)
   Genes: GLYMA.06G235900 or GLYMA.12G161500 or GLYMA.06G235500

1144. 5.1.1.11-RXN
   H2O + L-Phenylalanine + ATP → H+ + diphosphate + AMP + D-phenylalanine  (cytosol)
   Genes: GLYMA.03G021000

1145. PHENYLALANINE--TRNA-LIGASE-RXN
   H+ + L-Phenylalanine + ATP + PHE-tRNAs_c → diphosphate + AMP + L-phenylalanyl-tRNAphe  (cytosol)
   Genes: GLYMA.18G291800 or GLYMA.17G083700 or GLYMA.05G172900 or GLYMA.05G016400 or GLYMA.11G117800 or GLYMA.12G043200 or GLYMA.14G092200 or GLYMA.02G091300 or GLYMA.17G231300

1146. pPHE_biomass
   L-phenylalanyl-tRNAphe + Protein-polymerisation-cost_c + Protein-processing-cost_c + Protein-tranlocation-cost_c → PHE-tRNAs_c  (cytosol)

1147. PHENYLALANINE-AMMONIA-LYASE-RXN
   L-Phenylalanine → ammonium + trans-cinnamate  (cytosol)
   Genes: GLYMA.03G181600 or GLYMA.03G181700 or GLYMA.10G209800 or GLYMA.13G145000 or GLYMA.20G180800 or GLYMA.19G182300 or GLYMA.10G058200 or GLYMA.02G309300

1148. CINNAMATE-GLUCOSYLTRANSFERASE-RXN
   UDP-alpha;-D-glucose + trans-cinnamate → UDP + trans-cinnamoyl-beta;-D-glucoside  (cytosol)
   Genes: GLYMA.07G254900 or GLYMA.02G105100 or GLYMA.02G104900 or GLYMA.02G104700 or GLYMA.02G105300 or GLYMA.11G000500 or GLYMA.02G104800 or GLYMA.02G104300 or GLYMA.02G104500 or GLYMA.07G215500 or GLYMA.17G166500 or GLYMA.02G104400 or GLYMA.10G262700

1149. RXN-2001
   CoA + ATP + trans-cinnamate → diphosphate + AMP + (E)-cinnamoyl-CoA  (cytosol)
   Genes: GLYMA.18G044900 or GLYMA.02G239400 or GLYMA.14G209600 or GLYMA.02G240100 or GLYMA.02G239300 or GLYMA.01G232100 or GLYMA.02G042200 or GLYMA.13G152900 or GLYMA.14G208200 or GLYMA.02G239500 or GLYMA.14G208300 or GLYMA.11G083800 or GLYMA.01G232200 or GLYMA.11G014900

1150. RXN-6721
   S-adenosyl-L-methionine + trans-cinnamate → S-adenosyl-L-homocysteine + methylcinnamate  (cytosol)

1151. TRANS-CINNAMATE-2-MONOOXYGENASE-RXN
   H+ + NADPH + oxygen + trans-cinnamate → NADP+ + H2O + 2-coumarate  (cytosol)

1152. 2.4.1.114-RXN
   UDP-alpha;-D-glucose + 2-coumarate → H+ + UDP + trans-beta;-D-glucosyl-2-hydroxycinnamate  (cytosol)
   Genes: GLYMA.07G254900 or GLYMA.02G105100 or GLYMA.02G104900 or GLYMA.02G104700 or GLYMA.02G105300 or GLYMA.11G000500 or GLYMA.02G104800

1153. RXN-8035
   trans-beta;-D-glucosyl-2-hydroxycinnamate → cis-coumarinic acid-beta;-D-glucoside  (cytosol)

1154. RXN-8036
   H2O + cis-coumarinic acid-beta;-D-glucoside → beta;-D-glucose + coumarinate  (cytosol)
   Genes: GLYMA.12G222800 or GLYMA.07G258600 or GLYMA.07G258700 or GLYMA.12G222900

1155. RXN-8037
   H+ + coumarinate → H2O + coumarin  (cytosol)

1156. TRANS-CINNAMATE-4-MONOOXYGENASE-RXN
   H+ + NADPH + oxygen + trans-cinnamate → NADP+ + H2O + 4-coumarate  (cytosol)
   Genes: GLYMA.20G114200 or GLYMA.10G275600 or GLYMA.14G205200 or GLYMA.02G236500

1157. 2.4.1.126-RXN
   UDP-alpha;-D-glucose + 4-coumarate → H+ + UDP + 4-O-beta;-D-glucosyl-4-hydroxycinnamate  (cytosol)
   Genes: GLYMA.07G254900 or GLYMA.02G105100 or GLYMA.02G104900 or GLYMA.02G104700 or GLYMA.02G105300 or GLYMA.11G000500 or GLYMA.02G104800